One subsystem of Path2Models BMID000000140211, a genome-scale metabolic model of Pelagibacter sp. (strain IMCC9063): 11 reactions and 26 genes.
The model assigns no subsystems; reactions are grouped by the KEGG pathway of their KEGG reaction, so a group may be only a fragment of its pathway. Arrows are two-way because the pipeline did not curate directions.

1. 1-(5-phospho-D-ribosyl)-ATP:diphosphate phospho-alpha-D-ribosyl-transferase, EC 2.4.2.17
   ATP + 5-phosphoribosyl diphosphate ⇌ diphosphate(3-) + 1-(5-phospho-D-ribosyl)-ATP  (intracellular)
   Genes: SAR11G3_00639 or SAR11G3_00640 or MetaCyc_GHAA_651_MONOMER or MetaCyc_GHAA_654_MONOMER

2. Phosphoribosyl-ATP pyrophosphohydrolase, EC 3.6.1.31
   H(+) + diphosphate(3-) + 1-(5-phosphoribosyl)-5'-AMP ⇌ 1-(5-phospho-D-ribosyl)-ATP + H2O  (intracellular)
   Genes: SAR11G3_00410 or MetaCyc_GHAA_419_MONOMER

3. 5-Amino-2-oxopentanoate:2-oxoglutarate aminotransferase, EC 2.6.1.9
   3-(imidazol-4-yl)-2-oxopropyl phosphate(2-) + L-glutamate ⇌ L-histidinol phosphate(1-) + 2-oxoglutarate  (intracellular)
   Genes: SAR11G3_00505 or MetaCyc_GHAA_514_MONOMER

4. L-Histidinol-phosphate phosphohydrolase, EC 3.1.3.15
   L-histidinol(1+) + phosphate ⇌ L-histidinol phosphate(1-) + H2O  (intracellular)
   Genes: MetaCyc_GHAA_415_MONOMER

5. D-erythro-1-(Imidazol-4-yl)glycerol 3-phosphate hydro-lyase, EC 4.2.1.19
   3-(imidazol-4-yl)-2-oxopropyl phosphate(2-) + H2O ⇌ D-erythro-1-(imidazol-4-yl)glycerol 3-phosphate(2-)  (intracellular)
   Genes: SAR11G3_00406 or MetaCyc_GHAA_415_MONOMER

6. R04558, EC 2.4.2.-, 4.1.3.-
   H(+) + D-erythro-1-(imidazol-4-yl)glycerol 3-phosphate(2-) + 5-amino-1-(5-phospho-D-ribosyl)imidazole-4-carboxamide(2-) + L-glutamate ⇌ 5-[(5-phospho-1-deoxy-D-ribulos-1-ylimino)methylamino]-1-(5-phospho-D-ribosyl)imidazole-4-carboxamide + L-glutamine zwitterion  (intracellular)
   Genes: SAR11G3_00052 or SAR11G3_00109 or SAR11G3_00409 or SAR11G3_00407 or MetaCyc_GHAA_418_MONOMER

7. N-(5'-Phospho-D-ribosylformimino)-5-amino-1- (5''-phospho-D-ribosyl)-4-imidazolecarboxamide ketol-isomerase, EC 5.3.1.16
   1-(5-phospho-D-ribosyl)-5-[(5-phospho-D-ribosylamino)methylideneamino]imidazole-4-carboxamide(4-) ⇌ 5-[(5-phospho-1-deoxy-D-ribulos-1-ylimino)methylamino]-1-(5-phospho-D-ribosyl)imidazole-4-carboxamide  (intracellular)
   Genes: SAR11G3_00408 or MetaCyc_GHAA_417_MONOMER

8. 1-(5-phospho-D-ribosyl)-AMP 1,6-hydrolase, EC 3.5.4.19
   1-(5-phospho-D-ribosyl)-5-[(5-phospho-D-ribosylamino)methylideneamino]imidazole-4-carboxamide(4-) ⇌ 1-(5-phosphoribosyl)-5'-AMP + H2O  (intracellular)
   Genes: SAR11G3_00836 or MetaCyc_GHAA_852_MONOMER

9. L-histidinal:NAD+ oxidoreductase, EC 1.1.1.23
   H2O + L-histidinal + NAD(+) ⇌ 2 H(+) + NADH(2-) + L-histidine zwitterion  (intracellular)
   Genes: SAR11G3_00632 or MetaCyc_GHAA_644_MONOMER

10. L-Histidinol:NAD+ oxidoreductase, EC 1.1.1.23
   H(+) + NADH(2-) + L-histidinal ⇌ L-histidinol(1+) + NAD(+)  (intracellular)
   Genes: SAR11G3_00632 or MetaCyc_GHAA_644_MONOMER

11. Imidazole acetaldehyde:NAD+ oxidoreductase, EC 1.2.1.3
   2 H(+) + NADH(2-) + imidazole-4-acetate ⇌ imidazole-4-acetaldehyde + H2O + NAD(+)  (intracellular)
   Genes: MetaCyc_GHAA_184_MONOMER or MetaCyc_GHAA_185_MONOMER or MetaCyc_GHAA_634_MONOMER or MetaCyc_GHAA_867_MONOMER or MetaCyc_GHAA_1350_MONOMER

Subsystem: Histidine metabolism